KBase model GCF_000240185.1: Streptomycin biosynthesis
Organism: Klebsiella pneumoniae subsp. pneumoniae HS11286
7 reactions and 14 genes.
The model file names no subsystems; reactions are grouped by the subsystem or pathway that their identifiers have in BiGG, VMH, KEGG or MetaCyc, so a group may be only a fragment of its pathway.

1. dTTP:alpha-D-glucose-1-phosphate thymidylyltransferase (rxn01675_c0), EC 2.7.7.24
   Glucose-1-phosphate + TTP ⇌ PPi + dTDPglucose  (cytosol)
   Genes: KPHS_01360 and KPHS_35570

2. dTDPglucose 4,6-hydro-lyase (rxn01997_c0), EC 4.2.1.46
   dTDPglucose → H2O + dTDP-4-oxo-6-deoxy-D-glucose  (cytosol)
   Genes: KPHS_35510 and KPHS_35580 and KPHS_01350

3. dTDP-4-dehydro-6-deoxy-D-glucose 3,5-epimerase (rxn02000_c0), EC 5.1.3.13
   dTDP-4-oxo-6-deoxy-D-glucose ⇌ dTDP-4-oxo-L-rhamnose  (cytosol)
   Genes: KPHS_35550

4. dTDP-6-deoxy-L-mannose:NADP+ 4-oxidoreductase (rxn02003_c0), EC 1.1.1.133
   NADP + dTDP-rhamnose ⇌ NADPH + H+ + dTDP-4-oxo-L-rhamnose  (cytosol)
   Genes: KPHS_35560

5. 1D-myo-Inositol 3-phosphate phosphohydrolase (rxn00883_c0), EC 3.1.3.25
   H2O + Inositol 3-phosphate → Phosphate + L-Inositol  (cytosol)
   Genes: KPHS_39360 and KPHS_02930 and KPHS_14670

6. myo-Inositol:NAD+ 2-oxidoreductase (rxn00879_c0), EC 1.1.1.18
   NAD + L-Inositol ⇌ NADH + H+ + 2-Inosose  (cytosol)
   Genes: KPHS_13140 and KPHS_13160

7. ATP:D-glucose 6-phosphotransferase (rxn00216_c0), EC 2.7.1.1, 2.7.1.2
   ATP + D-Glucose ⇌ ADP + H+ + D-glucose-6-phosphate  (cytosol)
   Genes: KPHS_38100 and KPHS_00500

Genes: KPHS_35550, KPHS_35510, KPHS_35580, KPHS_01350, KPHS_13140, KPHS_13160, KPHS_01360, KPHS_35570, KPHS_39360, KPHS_02930, KPHS_14670, KPHS_38100, KPHS_00500, KPHS_35560